Transport, ABC system in an organism or community that the file does not name
Subsystem of SRR9274647.asm1 (Gibbons-Lab/2021_microbiome_course_data), a genome-scale metabolic model of an organism or community that the file does not name. It holds 6 reactions and 12 genes.
The model file names no subsystems; reactions are grouped by the subsystem or pathway that their identifiers have in BiGG, VMH, KEGG or MetaCyc, so a group may be only a fragment of its pathway.

1. GABA transport via ABC system  periplasm (4ABUTabcpp)
   4-Aminobutanoate [periplasm] + ATP [cytosol] + H2O [cytosol] -> 4-Aminobutanoate [cytosol] + ADP [cytosol] + H+ [cytosol] + Phosphate [cytosol]
   Genes: k141_5_46

2. L Alaninylglutamate  LalaLglu  transport via ABC system  periplasm (ALAGLUabcpp)
   L-alanine-L-glutamate [periplasm] + ATP [cytosol] + H2O [cytosol] -> L-alanine-L-glutamate [cytosol] + ADP [cytosol] + H+ [cytosol] + Phosphate [cytosol]
   Genes: (k141_19_149 and k141_19_184 and k141_28_196 and k141_28_197) or (k141_19_149 and k141_19_184 and k141_28_196 and k141_28_197 and k141_28_200)

3. Carnosine transport via ABC system  periplasm (CARNabcpp)
   ATP [cytosol] + L-Carnosine [periplasm] + H2O [cytosol] -> ADP [cytosol] + L-Carnosine [cytosol] + H+ [cytosol] + Phosphate [cytosol]
   Genes: (k141_19_149 and k141_19_184 and k141_28_196 and k141_28_197) or (k141_19_149 and k141_19_184 and k141_28_196 and k141_28_197 and k141_28_200)

4. Phenylacetaldehyde transport via ABC system  periplasm (PACALtabcpp)
   ATP [cytosol] + H2O [cytosol] + Phenylacetaldehyde [periplasm] -> ADP [cytosol] + H+ [cytosol] + Phenylacetaldehyde [cytosol] + Phosphate [cytosol]
   Genes: k141_8_45

5. Phenyl ethylamine transport via ABC system  periplasm (PEAtabcpp)
   ATP [cytosol] + H2O [cytosol] + Phenethylamine [periplasm] -> ADP [cytosol] + H+ [cytosol] + Phenethylamine [cytosol] + Phosphate [cytosol]
   Genes: k141_8_45

6. Urea transport via ABC system (periplasm) (UREAabcpp)
   ATP [cytosol] + H2O [cytosol] + Urea [periplasm] -> ADP [cytosol] + H+ [cytosol] + Phosphate [cytosol] + Urea [cytosol]
   Genes: (k141_28_244 and k141_28_245 and k141_28_247 and k141_28_248) or (k141_28_244 and k141_28_245 and k141_28_247 and k141_5_88)
   Rhea 32803, 32804; MetaNetX MNXR105155